One subsystem of SRR9275068.asm1 (Gibbons-Lab/2021_microbiome_course_data), a genome-scale metabolic model of an organism or community that the file does not name: 11 reactions and 10 genes.
The model file names no subsystems; reactions are grouped by the subsystem or pathway that their identifiers have in BiGG, VMH, KEGG or MetaCyc, so a group may be only a fragment of its pathway.

1. DGTP:pyruvate 2-O-phosphotransferase, cytosol, EC 2.7.1.40
   DGDP + H+ + Phosphoenolpyruvate => DGTP + Pyruvate  (cytosol)
   Genes: k141_39_31

2. ANTDR
   ATP + Reduced FMN => DATP + FMN C17H19N4O9P + H2O  (cytosol)
   Genes: k141_47_31

3. AP3S
   ADP + ATP + 4 H+ => P1,P3-Bis(5-adenosyl) triphosphate + Diphosphate  (cytosol)
   Genes: k141_46_72

4. TPHAP
   H2O + P1,P3-Bis(5-adenosyl) triphosphate => ADP + AMP + 5 H+  (cytosol)

5. Deoxyguanosine kinase, EC 2.7.1.113, 2.7.1.145, 2.7.1.74
   ATP + Deoxyguanosine => ADP + DGMP + H+  (cytosol)
   Genes: k141_56_37

6. GDPDPKE
   ATP + GTP + 6 H+ => AMP + PppGpp  (cytosol)
   Genes: k141_58_2 or k141_58_36

7. GDTPR
   H2O + PppGpp => 8 H+ + Phosphate + Guanosine 3',5'-bis(diphosphate)  (cytosol)
   Genes: k141_39_62 or k141_58_36

8. PPGPPDPE
   H2O + PppGpp => GTP + 7 H+ + Diphosphate  (cytosol)
   Genes: k141_58_2

9. Ribosylpyrimidine nucleosidase, EC 3.2.2.1, 3.2.2.8
   Guanosine + H2O => Guanine + D-Ribose  (cytosol)
   Genes: k141_36_220 or k141_47_9 or k141_56_67

10. RNTR2_2
   Reduced FMN + GTP => DGTP + FMN C17H19N4O9P + H2O  (cytosol)
   Genes: k141_47_31

11. DATP:pyruvate O2-phosphotransferase Purine metabolism EC:2.7.1.40
   DADP + H+ + Phosphoenolpyruvate => DATP + Pyruvate  (cytosol)
   Genes: k141_39_31

Genes: k141_39_31, k141_47_31, k141_46_72, k141_56_37, k141_58_2, k141_58_36, k141_39_62, k141_36_220, k141_47_9, k141_56_67

Subsystem: Purine metabolism